Glycolysis and Gluconeogenesis in Candidatus Blochmanniella floridana
Subsystem of Blochmannia_floridanus_SEED_model (yw595/SEED), a genome-scale metabolic model of Candidatus Blochmanniella floridana. It holds 4 reactions and 4 genes.

- NAD + Phosphate + Glyceraldehyde3-phosphate ⇌ NADH + 1,3-Bisphospho-D-glycerate in the cytosol. D-Glyceraldehyde-3-phosphate:NAD+ oxidoreductase(phosphorylating) (EC 1.2.1.13), encoded by peg.413.
- ATP + H+ + 3-Phosphoglycerate ⇌ ADP + 1,3-Bisphospho-D-glycerate in the cytosol. ATP:3-phospho-D-glycerate 1-phosphotransferase (EC 2.7.2.3), encoded by peg.239.
- 2-Phospho-D-glycerate ⇌ 3-Phosphoglycerate in the cytosol. 2-Phospho-D-glycerate 2,3-phosphomutase (EC 5.4.2.4), encoded by peg.323.
- 2-Phospho-D-glycerate ⇌ H2O + Phosphoenolpyruvate in the cytosol. 2-Phospho-D-glycerate hydro-lyase (EC 4.2.1.11), encoded by peg.150.

Genes: peg.413, peg.323, peg.150, peg.239